One subsystem of Generated by homology with MetaCyc database (JunGeng/Microbiota-D3), a genome-scale metabolic model of Streptococcus anginosus C238: 6 reactions and 5 genes.

1. fructose-bisphosphate aldolase;fructose-1,6-bisphosphate aldolase;D-fructose-1,6-bisphosphate D-glyceraldehyde-3-phosphate-lyase (glycerone-phosphate-forming);fructose bisphosphate aldolase;D-fructose 1,6-bisphosphate aldolase, EC 4.1.2.13
   beta-D-fructose 1,6-bisphosphate <-> glycerone phosphate + D-glyceraldehyde 3-phosphate  (system)
   Genes: EL079_RS05730

2. transketolase;D-fructose 6-phosphate:D-glyceraldehyde-3-phosphate glycolaldehydetransferase, EC 2.2.1.1
   D-erythrose 4-phosphate + D-xylulose 5-phosphate <-> beta-D-fructofuranose 6-phosphate + D-glyceraldehyde 3-phosphate  (system)
   Genes: WP_020999452.1

3. 6-phosphofructokinase;6-phosphofructose kinase, EC 2.7.1.11
   ATP + beta-D-fructofuranose 6-phosphate -> ADP + beta-D-fructose 1,6-bisphosphate + H+  (system)
   Genes: pfkA

4. transketolase;sedoheptulose-7-phosphate:D-glyceraldehyde-3-phosphate glycoaldehyde transferase, EC 2.2.1.1
   Sedoheptulose7-phosphate + D-glyceraldehyde 3-phosphate <-> ribose-5-phosphate + D-xylulose 5-phosphate  (system)
   Genes: WP_020999452.1

5. ribose-5-phosphate isomerase;ribose-5-phosphate isomerase A;ribose 5-phosphate isomerase, EC 5.3.1.6
   ribose-5-phosphate <-> D-ribulose 5-phosphate  (system)
   Genes: WP_020999732.1

6. ribulose-phosphate 3-epimerase;ribulose phosphate 3-epimerase;pentose-5-phosphate 3-epimerase, EC 5.1.3.1
   D-ribulose 5-phosphate <-> D-xylulose 5-phosphate  (system)
   Genes: WP_003036590.1

Subsystem: formaldehyde assimilation II (assimilatory RuMP Cycle)